Nucleotides in an organism or community that the file does not name
Subsystem of iCBI665 (TrinhLab/ctherm-gem), a genome-scale metabolic model of an organism or community that the file does not name. It holds 3 reactions and 4 genes.
The model file names no subsystems; reactions are grouped by the subsystem or pathway that their identifiers have in BiGG, VMH, KEGG or MetaCyc, so a group may be only a fragment of its pathway.

- ATP + Sulfate => APS + PPi in the cytosol_0. ATP sulfate adenylyltransferase (EC 2.7.7.4), encoded by CLO1313_RS00635_CDS_1 or CLO1313_RS00630_CDS_1.
- ATP + dCMP + H plus => ADP + dCDP in the cytosol_0. ATP dCMP phosphotransferase (EC 2.7.4.13, 2.7.4.14, 2.7.4.25), encoded by CLO1313_RS07635_CDS_1.
- ATP + dIDP => ADP + dITP in the cytosol_0. ATP dIDP phosphotransferase (EC 2.7.4.6), encoded by CLO1313_RS07615_CDS_1.